Cardiolipin Biosynthesis CL(i-15:0/i-16:0/i-18:0/i-22:0) (PW604552)

Organism: Bos taurus
Category: Metabolic
Propagated by homology from PW466192

Summary:
Cardiolipin (CL) is an important component of the inner mitochondrial membrane where it constitutes about 20% of the total lipid composition. It is essential for the optimal function of numerous enzymes that are involved in mitochondrial energy metabolism (Wikipedia). Cardiolipin biosynthesis occurs mainly in the mitochondria, but there also exists an alternative synthesis route for CDP-diacylglycerol that takes place in the endoplasmic reticulum. This second route may supplement this pathway. All membrane-localized enzymes are coloured dark green in the image. First, dihydroxyacetone phosphate (or glycerone phosphate) from glycolysis is used by the cytosolic enzyme glycerol-3-phosphate dehydrogenase [NAD(+)] to synthesize sn-glycerol 3-phosphate. Second, the mitochondrial outer membrane enzyme glycerol-3-phosphate acyltransferase esterifies an acyl-group to the sn-1 position of sn-glycerol 3-phosphate to form 1-acyl-sn-glycerol 3-phosphate (lysophosphatidic acid or LPA). Third, the enzyme 1-acyl-sn-glycerol-3-phosphate acyltransferase converts LPA into phosphatidic acid (PA or 1,2-diacyl-sn-glycerol 3-phosphate) by esterifying an acyl-group to the sn-2 position of the glycerol backbone. PA is then transferred to the inner mitochondrial membrane to continue cardiolipin synthesis. Fourth, magnesium-dependent phosphatidate cytidylyltransferase catalyzes the conversion of PA into CDP-diacylglycerol. Fifth, CDP-diacylglycerol--glycerol-3-phosphate 3-phosphatidyltransferase synthesizes phosphatidylglycerophosphate (PGP). Sixth, phosphatidylglycerophosphatase and protein-tyrosine phosphatase dephosphorylates PGP to form phosphatidylglycerol (PG). Last, cardiolipin synthase catalyzes the synthesis of cardiolipin by transferring a phosphatidyl group from a second CDP-diacylglycerol to PG. It requires a divalent metal cation cofactor.

Reactions among these elements:
1. Dihydroxyacetone phosphate + NADH => Glycerol 3-phosphate + NAD; catalyst: Glycerol-3-phosphate dehydrogenase [NAD(+)], cytoplasmic (GPD1)
2. Isopentadecanoyl-CoA + Glycerol 3-phosphate => Coenzyme A + LysoPA(i-15:0/0:0); catalyst: Glycerol-3-phosphate acyltransferase

Proteins:
Glycerol-3-phosphate dehydrogenase [NAD(+)], cytoplasmic (GPD1, Q5EA88); Glycerol-3-phosphate dehydrogenase [NAD(+)], cytoplasmic (GPD1, Q2HJE6); Phosphatidate cytidylyltransferase 2 (CDS2, A0JNC1); CDP-diacylglycerol--glycerol-3-phosphate 3-phosphatidyltransferase, mitochondrial (PGS1, Q2KJ28); Glycerol-3-phosphate acyltransferase; 1-Acyl-sn-glycerol-3-phosphate acyltransferase epsilon; Phosphatidylglycerophosphatase and protein-tyrosine phosphatase 1; Cardiolipin synthase

Genes in the diagram:
GPAM, AGPAT4, PTPMT1, CRLS1

Metabolites:
CDP-DG(i-15:0/i-16:0); CDP-DG(i-18:0/i-22:0); Coenzyme A; Cytidine monophosphate; Cytidine triphosphate; Dihydroxyacetone phosphate; Glycerol 3-phosphate; Hydrogen Ion; Isohexadecanoyl-CoA; Isopentadecanoyl-CoA; LysoPA(i-15:0/0:0); NAD; NADH; PG(16:0/16:0); Phosphate; Pyrophosphate; Water